One subsystem of SRR9274652.asm1 (Gibbons-Lab/2021_microbiome_course_data), a genome-scale metabolic model of an organism or community that the file does not name: 8 reactions and 3 genes.
The model file names no subsystems; reactions are grouped by the subsystem or pathway that their identifiers have in BiGG, VMH, KEGG or MetaCyc, so a group may be only a fragment of its pathway.

- 2-C-methyl-D-erythritol 2,4-cyclodiphosphate + 2 Reduced ferredoxin -> 2 Oxidized ferredoxin + H2O + Hmbpp c in the cytosol. HMEDS, encoded by k141_28_269.
- 2 H+ + Hmbpp c + Nicotinamide adenine dinucleotide - reduced -> H2O + Isopentenyl diphosphate + Nicotinamide adenine dinucleotide in the cytosol. HMEDR, encoded by k141_28_171.
- Farnesyl diphosphate + 7 Isopentenyl diphosphate -> (E,E,E,E,E,E,E,Z,Z) Decaprenyl diphosphate + 7 Diphosphate in the cytosol. DCPDPS, no gene assigned.
- (E,E,E,E,E,E,E,Z,Z) Decaprenyl diphosphate + Isopentenyl diphosphate + H+ -> Diphosphate + Undecaprenyl diphosphate in the cytosol. UDPDPS2, encoded by k141_28_266.
- Farnesyl diphosphate + 7 Isopentenyl diphosphate -> All trans Decaprenyl diphosphate + 7 Diphosphate in the cytosol. Decaprenyl synthase (EC 2.5.1.91), encoded by k141_28_266.
- All trans Decaprenyl diphosphate + Isopentenyl diphosphate + H+ -> Diphosphate + Undecaprenyl diphosphate in the cytosol. Undecaprenyl-diphosphate synthase, encoded by k141_28_266.
- Geranylgeranyl diphosphate + 7 Isopentenyl diphosphate + H+ -> 7 Diphosphate + Undecaprenyl diphosphate in the cytosol. IPDPUDCT, encoded by k141_28_266.
- 2-C-methyl-D-erythritol 2,4-cyclodiphosphate + H+ -> 1-hydroxy-2-methyl-2-(E)-butenyl 4-diphosphate + H2O in the cytosol. 2C-methyl-D-erythritol 2,4 cyclodiphosphate dehydratase, encoded by k141_28_269.

Subsystem: Polyprenyl Metabolism